OptFlux repository model iYL1228: Inorganic Ion Transport and Metabolism
Organism: Klebsiella pneumoniae subsp. pneumoniae MGH 78578
64 reactions and 63 genes.

1. silver transport out via proton antiport
   silver [cytoplasm] + H+ [extracellular] => silver [extracellular] + H+ [cytoplasm]
   Genes: KPN_04738 and KPN_04736 and KPN_04737 and KPN_04739

2. calcium (Ca+2) transport out via proton antiport (periplasm)
   Calcium [cytoplasm] + H+ [periplasm] => Calcium [periplasm] + H+ [cytoplasm]
   Genes: KPN_02229

3. calcium / sodium antiporter (1:1)
   Calcium [cytoplasm] + Sodium [periplasm] <=> Calcium [periplasm] + Sodium [cytoplasm]
   Genes: KPN_03606

4. chloride transport out via proton antiport (2:1) (periplasm)
   2 Chloride [periplasm] + H+ [cytoplasm] => 2 Chloride [cytoplasm] + H+ [periplasm]
   Genes: KPN_00170 or KPN_01576

5. Copper (Cu +1) ABC transporter (periplasm), EC 3.6.3.54
   ATP [cytoplasm] + Cu+ [cytoplasm] + H2O [cytoplasm] => ADP [cytoplasm] + Cu+ [periplasm] + H+ [cytoplasm] + Phosphate [cytoplasm]
   Genes: KPN_00464

6. Cuprous Oxidase (Cu+1), EC 1.16.3
   4 Cu+ + 4 H+ + O2 => 4 Cu2+ + 2 H2O  (periplasm)
   Genes: KPN_00131

7. copper transport in via permease (no H+)
   Cu2+ [periplasm] => Cu2+ [cytoplasm]
   Genes: KPN_03453

8. Copper (Cu+2) ABC transporter (periplasm), EC 3.6.3, 3.6.3.4
   ATP [cytoplasm] + Cu2+ [cytoplasm] + H2O [cytoplasm] => ADP [cytoplasm] + Cu2+ [periplasm] + H+ [cytoplasm] + Phosphate [cytoplasm]
   Genes: KPN_03835

9. FMNH2-dependent monooxygenase, EC 1.14.14.5
   Reduced FMN + Isethionic acid + O2 => FMN + Glycolaldehyde + H+ + H2O + Sulfite  (cytoplasm)
   Genes: KPN_00971

10. FMNH2-dependent monooxygenase (methanesulfonate), EC 1.14.14.34, 1.14.14.5, 1.14.14.
   Reduced FMN + methanesulfonate + O2 => Formaldehyde + FMN + H+ + H2O + Sulfite  (cytoplasm)
   Genes: KPN_00971

11. FMNH2-dependent monooxygenase (ethanesulfonate)
   ethanesulfonate + Reduced FMN + O2 => Acetaldehyde + FMN + H+ + H2O + Sulfite  (cytoplasm)
   Genes: KPN_00971

12. FMNH2-dependent monooxygenase (butanesulfonate), EC 1.14.14.5
   butanesulfonate + Reduced FMN + O2 => Butanal + FMN + H+ + H2O + Sulfite  (cytoplasm)
   Genes: KPN_00971

13. FMNH2-dependent monooxygenase (sulfoacetate)
   Reduced FMN + O2 + sulfoacetate => FMN + Glyoxylate + H+ + H2O + Sulfite  (cytoplasm)
   Genes: KPN_00971

14. ferric 2,3-dihydroxybenzoylserine transport via ABC system (periplasm)
   ATP [cytoplasm] + ferric 2,3-dihydroxybenzoylserine [periplasm] + H2O [cytoplasm] => ADP [cytoplasm] + ferric 2,3-dihydroxybenzoylserine [cytoplasm] + H+ [cytoplasm] + Phosphate [cytoplasm]
   Genes: KPN_00606 and KPN_00607 and KPN_00608 and KPN_00610

15. ferric-dicitrate transport via ABC system (periplasm)
   ATP [cytoplasm] + Fe(III)hydroxamate [periplasm] + H2O [cytoplasm] => ADP [cytoplasm] + Fe(III)hydroxamate [cytoplasm] + H+ [cytoplasm] + Phosphate [cytoplasm]
   Genes: KPN_00166 and KPN_00167 and KPN_00168

16. ferrichrome transport via ABC system (periplasm), EC 3.6.3.34
   ATP [cytoplasm] + Ferrichrome [periplasm] + H2O [cytoplasm] => ADP [cytoplasm] + Ferrichrome [cytoplasm] + H+ [cytoplasm] + Phosphate [cytoplasm]
   Genes: KPN_00166 and KPN_00167 and KPN_00168

17. Ferrichrome reductase
   2 Ferrichrome + Reduced riboflavin => 2 Fe2+ + 2 Ferrichrome minus Fe(III) + 2 H+ + Riboflavin  (cytoplasm)

18. iron (Fe+2) transport out via proton antiport (periplasm)
   Fe2+ [cytoplasm] + H+ [periplasm] => Fe2+ [periplasm] + H+ [cytoplasm]
   Genes: KPN_04222

19. iron (II) transport via ABC system (periplasm)
   ATP [cytoplasm] + Fe2+ [periplasm] + H2O [cytoplasm] => ADP [cytoplasm] + Fe2+ [cytoplasm] + H+ [cytoplasm] + Phosphate [cytoplasm]
   Genes: KPN_03779

20. iron (II) transport in via proton symport (periplasm)
   Fe2+ [periplasm] + H+ [periplasm] => Fe2+ [cytoplasm] + H+ [cytoplasm]
   Genes: KPN_02743

21. iron (+2) transport in via permease (no H+)
   Fe2+ [periplasm] => Fe2+ [cytoplasm]
   Genes: KPN_03453

22. ferroxidase, EC 1.16.3.1
   4 Fe2+ + 4 H+ + O2 => 4 Fe3+ + 2 H2O  (periplasm)
   Genes: KPN_00131

23. Fe-enterobactin transport via ABC system (periplasm), EC 3.6.3.34
   ATP [cytoplasm] + Fe-enterobactin [periplasm] + H2O [cytoplasm] => ADP [cytoplasm] + Fe-enterobactin [cytoplasm] + H+ [cytoplasm] + Phosphate [cytoplasm]
   Genes: KPN_00606 and KPN_00607 and KPN_00610 and KPN_00608

24. Enterochelin Esterase (Fe containing)
   Fe-enterobactin + 3 H2O => 3 2,3-dihydroxybenzoylserine + Fe3+ + 3 H+  (cytoplasm)
   Genes: KPN_00603

25. Fe-enterobactin reduction (Fe(III)-unloading)
   2 Fe-enterobactin + Reduced riboflavin => 2 Enterochelin + 2 Fe2+ + 2 H+ + Riboflavin  (cytoplasm)

26. Enterochelin Esterase, EC 3.1.1
   Enterochelin + 3 H2O => 3 2,3-dihydroxybenzoylserine + 3 H+  (cytoplasm)
   Genes: KPN_00603

27. ferroxamine transport via ABC system (periplasm)
   ATP [cytoplasm] + ferroxamine [periplasm] + H2O [cytoplasm] => ADP [cytoplasm] + ferroxamine [cytoplasm] + H+ [cytoplasm] + Phosphate [cytoplasm]
   Genes: KPN_00166 and KPN_00167 and KPN_00168

28. Mercury (Hg+2) ABC transporter (periplasm)
   ATP [cytoplasm] + H2O [cytoplasm] + Hg2+ [cytoplasm] => ADP [cytoplasm] + H+ [cytoplasm] + Hg2+ [periplasm] + Phosphate [cytoplasm]
   Genes: KPN_03835

29. mercury (Hg+2) transport out via proton antiport (periplasm)
   H+ [periplasm] + Hg2+ [cytoplasm] => H+ [cytoplasm] + Hg2+ [periplasm]
   Genes: KPN_04222

30. magnesium (Mg+2) transport in/out via proton antiport (periplasm)
   2 H+ [cytoplasm] + magnesium [periplasm] <=> 2 H+ [periplasm] + magnesium [cytoplasm]

31. magnesium (+2) transport in via diffusion
   magnesium [periplasm] => magnesium [cytoplasm]
   Genes: KPN_04313

32. Magnesium (Mg+2) ABC transporter (ubtake, periplasm), EC 3.6.3.2
   ATP [cytoplasm] + H2O [cytoplasm] + magnesium [periplasm] => ADP [cytoplasm] + H+ [cytoplasm] + magnesium [cytoplasm] + Phosphate [cytoplasm]
   Genes: KPN_04654

33. molybdate transport via ABC system (periplasm), EC 3.6.3.29
   ATP [cytoplasm] + H2O [cytoplasm] + Molybdate [periplasm] => ADP [cytoplasm] + H+ [cytoplasm] + Molybdate [cytoplasm] + Phosphate [cytoplasm]
   Genes: KPN_02770 and KPN_02771 and KPN_02773 and KPN_02772 or KPN_02770 and KPN_02771 and KPN_04008 and KPN_02772 or KPN_00778 and KPN_00779 and KPN_00777

34. sodium proton antiporter (H:NA is 1.5) (periplasm)
   3 H+ [periplasm] + 2 Sodium [cytoplasm] => 3 H+ [cytoplasm] + 2 Sodium [periplasm]
   Genes: KPN_02312

35. sodium proton antiporter (H:NA is 2) (periplasm)
   2 H+ [periplasm] + Sodium [cytoplasm] => 2 H+ [cytoplasm] + Sodium [periplasm]
   Genes: KPN_00016

36. sodium transport out via proton antiport (cytoplasm to periplasm)
   H+ [periplasm] + Sodium [cytoplasm] => H+ [cytoplasm] + Sodium [periplasm]
   Genes: KPN_00874 or KPN_02229

37. ammonia reversible transport (periplasm)
   Ammonium [periplasm] <=> Ammonium [cytoplasm]
   Genes: KPN_00414

38. phosphate reversible transport via symport (periplasm)
   H+ [periplasm] + Phosphate [periplasm] <=> H+ [cytoplasm] + Phosphate [cytoplasm]
   Genes: KPN_03858

39. phosphate transport via ABC system (uptake, periplasm), EC 3.6.3.27
   ATP [cytoplasm] + H2O [cytoplasm] + Phosphate [periplasm] => ADP [cytoplasm] + H+ [cytoplasm] + 2 Phosphate [cytoplasm]
   Genes: KPN_04131 and KPN_04130 and KPN_04133 and KPN_04132

40. SO2 transport via diffusion (periplasm)
   sulfur dioxide [periplasm] <=> sulfur dioxide [cytoplasm]
   Genes: KPN_SPONT

41. sulfate transport via ABC system (periplasm), EC 3.6.3.25
   ATP [cytoplasm] + H2O [cytoplasm] + Sulfate [periplasm] => ADP [cytoplasm] + H+ [cytoplasm] + Phosphate [cytoplasm] + Sulfate [cytoplasm]
   Genes: KPN_00778 and KPN_00779 and KPN_00777 or KPN_02770 and KPN_02771 and KPN_04008 and KPN_02772 or KPN_02770 and KPN_02771 and KPN_02773 and KPN_02772

42. thiosulfate transport via ABC system (periplasm), EC 3.6.3.25
   ATP [cytoplasm] + H2O [cytoplasm] + Thiosulfate [periplasm] => ADP [cytoplasm] + H+ [cytoplasm] + Phosphate [cytoplasm] + Thiosulfate [cytoplasm]
   Genes: KPN_02770 and KPN_02771 and KPN_02773 and KPN_02772 or KPN_02770 and KPN_02771 and KPN_04008 and KPN_02772

43. tungstate transport via ABC system (periplasm), EC 3.6.3.55
   ATP [cytoplasm] + H2O [cytoplasm] + tungstate [periplasm] => ADP [cytoplasm] + H+ [cytoplasm] + Phosphate [cytoplasm] + tungstate [cytoplasm]
   Genes: KPN_00778 and KPN_00779 and KPN_00777

44. Cadmium (Cd+2) ABC transporter (periplasm), EC 3.6.3.3, 3.6.3.46
   ATP [cytoplasm] + Cadmium [cytoplasm] + H2O [cytoplasm] => ADP [cytoplasm] + Cadmium [periplasm] + H+ [cytoplasm] + Phosphate [cytoplasm]
   Genes: KPN_03835

45. cadmium (+2) transport in via permease (no H+)
   Cadmium [periplasm] => Cadmium [cytoplasm]
   Genes: KPN_03453

46. cadmium (Cd+2) transport out via proton antiport (periplasm)
   Cadmium [cytoplasm] + H+ [periplasm] => Cadmium [periplasm] + H+ [cytoplasm]
   Genes: KPN_00756 or KPN_04222

47. Cobalt (Co+2) ABC transporter (periplasm)
   ATP [cytoplasm] + Co2+ [cytoplasm] + H2O [cytoplasm] => ADP [cytoplasm] + Co2+ [periplasm] + H+ [cytoplasm] + Phosphate [cytoplasm]
   Genes: KPN_03835

48. cobalt transport in via permease (no H+)
   Co2+ [periplasm] => Co2+ [cytoplasm]
   Genes: KPN_03453 or KPN_04313

49. cobalt (Co+2) transport out via proton antiport (periplasm)
   Co2+ [cytoplasm] + H+ [periplasm] => Co2+ [periplasm] + H+ [cytoplasm]
   Genes: KPN_04222 or KPN_00756

50. Potassium ABC transporter (periplasm), EC 3.6.3.10, 3.6.3.12
   ATP [cytoplasm] + H2O [cytoplasm] + potassium [periplasm] => ADP [cytoplasm] + H+ [cytoplasm] + potassium [cytoplasm] + Phosphate [cytoplasm]
   Genes: KPN_00715 and KPN_00716 and KPN_00717

51. potassium transport out via proton antiport (periplasm)
   H+ [periplasm] + potassium [cytoplasm] => H+ [cytoplasm] + potassium [periplasm]
   Genes: KPN_02229 or KPN_00044 or KPN_03736 or KPN_00874

52. potassium transport in via proton symport (periplasm)
   H+ [periplasm] + potassium [periplasm] => H+ [cytoplasm] + potassium [cytoplasm]
   Genes: KPN_03690 and KPN_01288 or KPN_04343 and KPN_01288 and KPN_03690 or KPN_04152

53. manganese (Mn+2) transport out via proton antiport (periplasm)
   H+ [periplasm] + Mn2+ [cytoplasm] => H+ [cytoplasm] + Mn2+ [periplasm]
   Genes: KPN_04222 or KPN_00756

54. manganese transport in via permease (no H+)
   Mn2+ [periplasm] => Mn2+ [cytoplasm]
   Genes: KPN_03453

55. Nickle (Ni+2) ABC transporter (periplasm), EC 3.6.3.24
   ATP [cytoplasm] + H2O [cytoplasm] + nickel [cytoplasm] => ADP [cytoplasm] + H+ [cytoplasm] + nickel [periplasm] + Phosphate [cytoplasm]
   Genes: KPN_03835

56. nickel (+2) transport in via permease (no H+)
   nickel [periplasm] => nickel [cytoplasm]
   Genes: KPN_04313

57. nickle (Ni+2) transport out via proton antiport (periplasm)
   H+ [periplasm] + nickel [cytoplasm] => H+ [cytoplasm] + nickel [periplasm]
   Genes: KPN_00756 or KPN_04222

58. nickel transport via ABC system (uptake, periplasm), EC 3.6.3.24
   ATP [cytoplasm] + H2O [cytoplasm] + nickel [periplasm] => ADP [cytoplasm] + H+ [cytoplasm] + nickel [cytoplasm] + Phosphate [cytoplasm]
   Genes: KPN_04654 or KPN_03851 and KPN_03853 and KPN_03850 and KPN_03852 and KPN_03854

59. nitrite transport in via proton symport, reversible (periplasm)
   H+ [periplasm] + Nitrite [periplasm] <=> H+ [cytoplasm] + Nitrite [cytoplasm]
   Genes: KPN_02215

60. nitrate transport in via nitrite antiport (periplasm)
   Nitrite [cytoplasm] + Nitrate [periplasm] => Nitrite [periplasm] + Nitrate [cytoplasm]
   Genes: KPN_02215

61. Zinc (Zn+2) ABC transporter (periplasm), EC 3.6.3.5
   ATP [cytoplasm] + H2O [cytoplasm] + Zinc [cytoplasm] => ADP [cytoplasm] + H+ [cytoplasm] + Phosphate [cytoplasm] + Zinc [periplasm]
   Genes: KPN_03835

62. zinc transport in via permease (no H+)
   Zinc [periplasm] => Zinc [cytoplasm]
   Genes: KPN_03453

63. zinc (Zn+2) transport out via proton antiport (periplasm)
   H+ [periplasm] + Zinc [cytoplasm] => H+ [cytoplasm] + Zinc [periplasm]
   Genes: KPN_00756 or KPN_04222

64. zinc (Zn+2) transport via ABC system (periplasm), EC 3.6.3.5
   ATP [cytoplasm] + H2O [cytoplasm] + Zinc [periplasm] => ADP [cytoplasm] + H+ [cytoplasm] + Phosphate [cytoplasm] + Zinc [cytoplasm]
   Genes: KPN_02374 and KPN_02373 and KPN_02372

Genes: KPN_04738, KPN_04736, KPN_04737, KPN_04739, KPN_02229, KPN_03606, KPN_03835, KPN_00756, KPN_04222, KPN_03453, KPN_00170, KPN_01576, KPN_04313, KPN_00131, KPN_00464, KPN_00603, KPN_00971, KPN_03779, KPN_02743, KPN_00606, KPN_00607, KPN_00608, KPN_00610, KPN_00166, KPN_00167, KPN_00168, KPN_00715, KPN_00716, KPN_00717, KPN_03690, KPN_01288, KPN_04343, KPN_04152, KPN_00044, KPN_03736, KPN_00874, KPN_04654, KPN_02770, KPN_02771, KPN_02773, KPN_02772, KPN_04008, KPN_00778, KPN_00779, KPN_00777, KPN_02312, KPN_00016, KPN_00414, KPN_03851, KPN_03853, KPN_03850, KPN_03852, KPN_03854, KPN_02215, KPN_03858, KPN_04131, KPN_04130, KPN_04133, KPN_04132, KPN_SPONT, KPN_02374, KPN_02373, KPN_02372